A KEGG organism pathway
Organism: Bifidobacterium breve UCC2003 (Prokaryotes > Bacteria > Actinomycetota > Bifidobacterium)
Genes are placed on KEGG's reference pathway by orthology. The organism may not use every step.

## Reactions
  Succinate <=> Fumarate. Quinone + Succinate <=> Hydroquinone + Fumarate (R02164, EC 1.3.5.1). Catalysed by succinate dehydrogenase flavoprotein subunit: sdhA (Bbr_0802); succinate dehydrogenase iron-sulfur subunit: sdhB (Bbr_0801).
  Pyruvate => Acetyl-CoA. Acetyl-CoA + Formate <=> CoA + Pyruvate (R00212, EC 2.3.1.54). Catalysed by formate C-acetyltransferase: pfl (Bbr_0787).
  Pyruvate => (S)-2-Acetolactate. (S)-2-Acetolactate + CO2 <=> 2 Pyruvate (R00226, EC 2.2.1.6). Catalysed by acetolactate synthase I/II/III large subunit: ilvB (Bbr_0391); acetolactate synthase I/III small subunit: ilvN (Bbr_0390).
  (S)-2-Acetolactate => (R)-Acetoin. (S)-2-Acetolactate <=> (R)-Acetoin + CO2 (R02948, EC 4.1.1.5). Catalysed by acetolactate decarboxylase: aldB (Bbr_1643).
  Butanal => Butanoyl-CoA. Butanal + CoA + NAD+ <=> Butanoyl-CoA + NADH + H+ (R01172, EC 1.2.1.10). Catalysed by acetaldehyde dehydrogenase / alcohol dehydrogenase: adh2 (Bbr_1645).

This pathway is Butanoate metabolism - Bifidobacterium breve UCC2003.
KEGG pathway bbru00650
Class: Metabolism > Carbohydrate metabolism
